methanofuran biosynthesis in Bacteroides thetaiotaomicron
Subsystem of . (ModelSEED/MicrobiomeNotebooks), a genome-scale metabolic model of Bacteroides thetaiotaomicron. It holds 6 reactions.
The model file names no subsystems; reactions are grouped by the subsystem or pathway that their identifiers have in BiGG, VMH, KEGG or MetaCyc, so a group may be only a fragment of its pathway.

reaction | equation | compartment | EC | gene rule | PMID
rxn43971_c0 | 2 Glyceraldehyde3-phosphate => (4-formyl-2-furyl)methyl phosphate + 2 H2O + Phosphate | cytosol | 4.2.3.153 | - | -
rxn47122_c0 | L-Alanine + (4-formyl-2-furyl)methyl phosphate => 2-methylamine-furan phosphate + Pyruvate | cytosol | 2.6.1.108 | - | -
rxn48557_c0 | ATP + H+ + 2-methylamine-furan phosphate => 5-(aminomethyl)-3-furanmethanol diphosphate + ADP | cytosol | 2.7.4.31 | - | -
rxn41725_c0 | (2S)-2-azaniumyl-5-{[2-(4-hydroxyphenyl)ethyl]amino}-5-oxopentanoate + 5-(aminomethyl)-3-furanmethanol diphosphate => PPi + H+ + (2S)-2-azaniumyl-5-{[2-(4-{[5-(azaniumylmethyl)furan-3-yl]methoxy}phenyl)ethyl]amino}-5-oxopentanoate | cytosol | 2.5.1.131 | - | -
rxn42902_c0 | (2S)-2-azaniumyl-5-{[2-(4-{[5-(azaniumylmethyl)furan-3-yl]methoxy}phenyl)ethyl]amino}-5-oxopentanoate + 2 L-Glutamate => 2 H2O + methanofuran b | cytosol | - | - | -
rxn47516_c0 | ATP + L-Glutamate + Tyramine => (2S)-2-azaniumyl-5-{[2-(4-hydroxyphenyl)ethyl]amino}-5-oxopentanoate + ADP + Phosphate + H+ | cytosol | 6.3.4.24 | - | -